model_Cauris2020 (icakin/Candidas): Biosynthesis of antibiotics (part 1 of 2)
Organism: an organism or community that the file does not name
198 reactions and 186 genes.

1. 2-Phospho-D-glycerate <=> Phosphoenolpyruvate + H2O, EC 4.2.1.11
   C00631_2-Phospho-D-glycerate ⇌ C00074_Phosphoenolpyruvate + C00001  (cytoplasmic)
   Genes: XP_085453107.1

2. L-Glutamine + 5-Phospho-alpha-D-ribose 1-diphosphate + H2O => 5-Phosphoribosylamine + Diphosphate + L-Glutamate, EC 2.4.2.14
   C00064_L-Glutamine + C00119_5-Phospho-alpha-D-ribose 1-diphosphate + C00001 → C00025_L-Glutamate + C03090_5-Phosphoribosylamine + C00013_Diphosphate  (cytoplasmic)
   Genes: XP_085450394.1

3. ATP + Sulfate <=> Diphosphate + Adenylyl sulfate, EC 2.7.7.4
   C00059_Sulfate + C00002_ATP ⇌ C00224_Adenylyl sulfate + C00013_Diphosphate  (cytoplasmic)
   Genes: XP_085450453.1

4. UTP + D-Glucose 1-phosphate <=> Diphosphate + UDP-glucose, EC 2.7.7.64, 2.7.7.9
   C00075_UTP + C00103_D-Glucose 1-phosphate ⇌ C00029_UDP-glucose + C00013_Diphosphate  (cytoplasmic)
   Genes: XP_085452141.1

5. trans,trans-Farnesyl diphosphate + Protein-cysteine <=> S-Farnesyl protein + Diphosphate, EC 2.5.1.58
   C20119_Protein-cysteine + C00448_trans,trans-Farnesyl diphosphate ⇌ C20120_S-Farnesyl protein + C00013_Diphosphate  (cytoplasmic)
   Genes: XP_085452090.1 or XP_085453136.1

6. UTP + N-Acetyl-alpha-D-glucosamine 1-phosphate <=> Diphosphate + UDP-N-acetyl-alpha-D-glucosamine, EC 2.7.7.23
   C00075_UTP + C04501_N-Acetyl-alpha-D-glucosamine 1-phosphate ⇌ C00043_UDP-N-acetyl-alpha-D-glucosamine + C00013_Diphosphate  (cytoplasmic)
   Genes: XP_085450946.1

7. L-Glutamine + D-Fructose 6-phosphate <=> L-Glutamate + D-Glucosamine 6-phosphate, EC 2.6.1.16
   C00064_L-Glutamine + C00085_D-Fructose 6-phosphate ⇌ C00352_D-Glucosamine 6-phosphate + C00025_L-Glutamate  (cytoplasmic)
   Genes: XP_085454342.1

8. N-Acetylornithine + 2-Oxoglutarate <=> N-Acetyl-L-glutamate 5-semialdehyde + L-Glutamate, EC 2.6.1.11
   C00437_N-Acetylornithine + C00026_2-Oxoglutarate ⇌ C00025_L-Glutamate + C01250_N-Acetyl-L-glutamate 5-semialdehyde  (cytoplasmic)
   Genes: XP_085451781.1

9. ATP + L-Glutamate => ADP + L-Glutamyl 5-phosphate, EC 2.7.2.11
   C00002_ATP + C00025_L-Glutamate → C00008_ADP + C03287_L-Glutamyl 5-phosphate  (cytoplasmic)
   Genes: XP_085450704.1

10. ATP + 2-(Formamido)-N1-(5'-phosphoribosyl)acetamidine <=> ADP + Orthophosphate + Aminoimidazole ribotide, EC 6.3.3.1
   C04640_2-(Formamido)-N1-(5'-phosphoribosyl)acetamidine + C00002_ATP ⇌ C03373_Aminoimidazole ribotide + C00008_ADP + C00009_Orthophosphate  (cytoplasmic)
   Genes: XP_085453937.1

11. ATP + beta-D-Glucose <=> ADP + beta-D-Glucose 6-phosphate, EC 2.7.1.2, 2.7.1.1
   C00002_ATP + C00221_beta-D-Glucose ⇌ C01172_beta-D-Glucose 6-phosphate + C00008_ADP  (cytoplasmic)
   Genes: XP_085450664.1 or XP_085451797.1 or XP_085455502.1

12. ATP + (R)-5-Phosphomevalonate <=> ADP + (R)-5-Diphosphomevalonate, EC 2.7.4.2
   C00002_ATP + C01107_(R)-5-Phosphomevalonate ⇌ C00008_ADP + C01143_(R)-5-Diphosphomevalonate  (cytoplasmic)
   Genes: XP_085452705.1

13. ATP + 3-Phospho-D-glycerate <=> ADP + 3-Phospho-D-glyceroyl phosphate, EC 2.7.2.3
   C00002_ATP + C00197_3-Phospho-D-glycerate ⇌ C00008_ADP + C00236_3-Phospho-D-glyceroyl phosphate  (cytoplasmic)
   Genes: XP_085454186.1

14. ATP + (R)-Mevalonate <=> ADP + (R)-5-Phosphomevalonate, EC 2.7.1.36
   C00002_ATP + C00418_(R)-Mevalonate ⇌ C00008_ADP + C01107_(R)-5-Phosphomevalonate  (cytoplasmic)
   Genes: XP_085452084.1

15. ATP + AMP <=> 2 ADP, EC 2.7.4.3
   C00020_AMP + C00002_ATP ⇌ 2 C00008_ADP  (cytoplasmic)
   Genes: XP_085450731.1 or XP_085452058.1 or XP_085452661.1

16. ADP + Phosphoenolpyruvate => ATP + Pyruvate, EC 2.7.1.40
   C00008_ADP + C00074_Phosphoenolpyruvate → C00002_ATP + C00022_Pyruvate  (cytoplasmic)
   Genes: XP_085455301.1

17. ATP + 1-(5-Phospho-D-ribosyl)-5-amino-4-imidazolecarboxylate + L-Aspartate => ADP + Orthophosphate + 1-(5'-Phosphoribosyl)-5-amino-4-(N-succinocarboxamide)-imidazole, EC 6.3.2.6
   C00049_L-Aspartate + C00002_ATP + C04751_1-(5-Phospho-D-ribosyl)-5-amino-4-imidazolecarboxylate → C00008_ADP + C04823_1-(5'-Phosphoribosyl)-5-amino-4-(N-succinocarboxamide)-imidazole + C00009_Orthophosphate  (cytoplasmic)
   Genes: XP_085454692.1

18. ATP + N-Acetyl-L-glutamate <=> ADP + N-Acetyl-L-glutamate 5-phosphate, EC 2.7.2.8
   C00002_ATP + C00624_N-Acetyl-L-glutamate ⇌ C00008_ADP + C04133_N-Acetyl-L-glutamate 5-phosphate  (cytoplasmic)
   Genes: XP_085450407.1

19. NADPH + N-Acetyl-L-glutamate 5-phosphate + H+ => Orthophosphate + NADP+ + N-Acetyl-L-glutamate 5-semialdehyde, EC 1.2.1.38
   C00005_NADPH + C04133_N-Acetyl-L-glutamate 5-phosphate + C00080_H+ → C00009_Orthophosphate + C00006_NADP+ + C01250_N-Acetyl-L-glutamate 5-semialdehyde  (cytoplasmic)
   Genes: XP_085450407.1

20. Shikimate + NADP+ <=> 3-Dehydroshikimate + NADPH + H+, EC 1.1.1.25, 1.1.1.282
   C00493_Shikimate + C00006_NADP+ ⇌ C00005_NADPH + C00080_H+ + C02637_3-Dehydroshikimate  (cytoplasmic)
   Genes: XP_085452194.1

21. 4alpha-Carboxy-5alpha-cholesta-8,24-dien-3beta-ol + NADP+ <=> Zymosterone + NADPH + H+ + CO2, EC 1.1.1.170
   C22112_4alpha-Carboxy-5alpha-cholesta-8,24-dien-3beta-ol + C00006_NADP+ ⇌ C00005_NADPH + C22136_Zymosterone + C00080_H+ + C00011  (cytoplasmic)
   Genes: XP_085453729.1

22. L-Glutamate 5-semialdehyde + Orthophosphate + NADP+ => L-Glutamyl 5-phosphate + NADPH + H+, EC 1.2.1.41
   C00005_NADPH + C00080_H+ + C03287_L-Glutamyl 5-phosphate → C01165_L-Glutamate 5-semialdehyde + C00009_Orthophosphate + C00006_NADP+  (cytoplasmic)
   Genes: XP_085451346.1

23. L-Homoserine + NADP+ <=> L-Aspartate 4-semialdehyde + NADPH + H+, EC 1.1.1.3
   C00263_L-Homoserine + C00006_NADP+ ⇌ C00005_NADPH + C00441_L-Aspartate 4-semialdehyde + C00080_H+  (cytoplasmic)
   Genes: XP_085454179.1 or XP_085454552.1 or XP_085454953.1 or XP_085454977.1

24. Presqualene diphosphate + NADPH + H+ => Diphosphate + Squalene + NADP+, EC 2.5.1.21
   C00005_NADPH + C00080_H+ + C03428_Presqualene diphosphate → C00751_Squalene + C00006_NADP+ + C00013_Diphosphate  (cytoplasmic)
   Genes: XP_085451171.1

25. 14-Demethyllanosterol + NADP+ <=> 4,4-Dimethyl-5alpha-cholesta-8,14,24-trien-3beta-ol + NADPH + H+, EC 1.3.1.70
   C05108_14-Demethyllanosterol + C00006_NADP+ ⇌ C00005_NADPH + C00080_H+ + C11455_4,4-Dimethyl-5alpha-cholesta-8,14,24-trien-3beta-ol  (cytoplasmic)
   Genes: XP_085451602.1

26. 4alpha-Methylzymosterol-4-carboxylate + NADP+ <=> 3-Keto-4-methylzymosterol + NADPH + H+ + CO2, EC 1.1.1.170
   C00006_NADP+ + C15808_4alpha-Methylzymosterol-4-carboxylate ⇌ C00005_NADPH + C00080_H+ + C15816_3-Keto-4-methylzymosterol + C00011  (cytoplasmic)
   Genes: XP_085453729.1

27. 2 L-Glutamate + NADP+ <=> L-Glutamine + 2-Oxoglutarate + NADPH + H+, EC 1.4.1.13
   2 C00025_L-Glutamate + C00006_NADP+ ⇌ C00005_NADPH + C00026_2-Oxoglutarate + C00064_L-Glutamine + C00080_H+  (cytoplasmic)
   Genes: XP_085453432.1

28. Isocitrate + NADP+ <=> Oxalosuccinate + NADPH + H+, EC 1.1.1.42
   C00006_NADP+ + C00311_Isocitrate ⇌ C00005_NADPH + C05379_Oxalosuccinate + C00080_H+  (cytoplasmic)
   Genes: XP_085453788.1 or XP_085454865.1

29. N6-(L-1,3-Dicarboxypropyl)-L-lysine + NADP+ + H2O <=> L-Glutamate + L-2-Aminoadipate 6-semialdehyde + NADPH + H+, EC 1.5.1.10
   C00006_NADP+ + C00449_N6-(L-1,3-Dicarboxypropyl)-L-lysine + C00001 ⇌ C04076_L-2-Aminoadipate 6-semialdehyde + C00005_NADPH + C00080_H+ + C00025_L-Glutamate  (cytoplasmic)
   Genes: XP_085450477.1

30. NADPH + H+ + 4-Phospho-L-aspartate => Orthophosphate + NADP+ + L-Aspartate 4-semialdehyde, EC 1.2.1.11
   C00005_NADPH + C00080_H+ + C03082_4-Phospho-L-aspartate → C00441_L-Aspartate 4-semialdehyde + C00009_Orthophosphate + C00006_NADP+  (cytoplasmic)
   Genes: XP_085455315.1

31. Prephenate + NADP+ => 3-(4-Hydroxyphenyl)pyruvate + CO2 + NADPH + H+, EC 1.3.1.13
   C00254_Prephenate + C00006_NADP+ → C00005_NADPH + C01179_3-(4-Hydroxyphenyl)pyruvate + C00080_H+ + C00011  (cytoplasmic)
   Genes: XP_085452704.1

32. Zymosterone + NADPH + H+ <=> Zymosterol + NADP+, EC 1.1.1.270
   C00005_NADPH + C22136_Zymosterone + C00080_H+ ⇌ C05437_Zymosterol + C00006_NADP+  (cytoplasmic)
   Genes: XP_085450818.1

33. L-2-Aminoadipate 6-semialdehyde + NADP+ + H2O => L-2-Aminoadipate + NADPH + H+, EC 1.2.1.31
   C04076_L-2-Aminoadipate 6-semialdehyde + C00006_NADP+ + C00001 → C00956_L-2-Aminoadipate + C00005_NADPH + C00080_H+  (cytoplasmic)

34. 5,7,24(28)-Ergostatrienol + NADPH + H+ + Oxygen => Ergosta-5,7,22,24(28)-tetraen-3beta-ol + NADP+ + 2 H2O, EC 1.14.19.41
   C15778_5,7,24(28)-Ergostatrienol + C00005_NADPH + C00007_Oxygen + C00080_H+ → C05440_Ergosta-5,7,22,24(28)-tetraen-3beta-ol + C00006_NADP+ + 2 C00001  (cytoplasmic)
   Genes: XP_085450451.1

35. 1D-myo-Inositol 3-phosphate + H2O => myo-Inositol + Orthophosphate, EC 3.1.3.25
   C04006_1D-myo-Inositol 3-phosphate + C00001 → C00009_Orthophosphate + C00137_myo-Inositol  (cytoplasmic)
   Genes: XP_085450454.1 or XP_085450809.1 or XP_085452195.1 or XP_085454014.1 or XP_085455657.1 or XP_085455684.1 or XP_085455705.1

36. Phosphoenolpyruvate + Shikimate 3-phosphate <=> Orthophosphate + 5-O-(1-Carboxyvinyl)-3-phosphoshikimate, EC 2.5.1.19
   C00074_Phosphoenolpyruvate + C03175_Shikimate 3-phosphate ⇌ C00009_Orthophosphate + C01269_5-O-(1-Carboxyvinyl)-3-phosphoshikimate  (cytoplasmic)
   Genes: XP_085452194.1

37. D-Glyceraldehyde 3-phosphate + Orthophosphate + NAD+ <=> 3-Phospho-D-glyceroyl phosphate + NADH + H+, EC 1.2.1.59, 1.2.1.12
   C00118_D-Glyceraldehyde 3-phosphate + C00003_NAD+ + C00009_Orthophosphate ⇌ C00004_NADH + C00080_H+ + C00236_3-Phospho-D-glyceroyl phosphate  (cytoplasmic)
   Genes: XP_085452549.1 or XP_085454991.1

38. Ethanol + NAD+ <=> Acetaldehyde + NADH + H+, EC 1.1.1.1, 1.1.1.71
   C00003_NAD+ + C00469_Ethanol ⇌ C00004_NADH + C00084_Acetaldehyde + C00080_H+  (cytoplasmic)
   Genes: XP_085450897.1 or XP_085454475.1 or XP_085455234.1 or XP_085455283.1

39. NAD+ + (S)-Malate <=> NADH + Oxaloacetate + H+, EC 1.1.1.37, 1.1.1.299
   C00003_NAD+ + C00149_(S)-Malate ⇌ C00036_Oxaloacetate + C00004_NADH + C00080_H+  (cytoplasmic)
   Genes: XP_085453577.1

40. N6-(L-1,3-Dicarboxypropyl)-L-lysine + NAD+ + H2O <=> L-Lysine + 2-Oxoglutarate + NADH + H+, EC 1.5.1.7
   C00003_NAD+ + C00449_N6-(L-1,3-Dicarboxypropyl)-L-lysine + C00001 ⇌ C00026_2-Oxoglutarate + C00004_NADH + C00080_H+ + C00047_L-Lysine  (cytoplasmic)
   Genes: XP_085454892.1

41. 3-Phospho-D-glycerate + NAD+ <=> 3-Phosphonooxypyruvate + NADH + H+, EC 1.1.1.95
   C00003_NAD+ + C00197_3-Phospho-D-glycerate ⇌ C03232_3-Phosphonooxypyruvate + C00004_NADH + C00080_H+  (cytoplasmic)
   Genes: XP_085453149.1

42. D-Glycerate + NAD+ <=> Hydroxypyruvate + NADH + H+, EC 1.1.1.29, 1.1.1.26
   C00003_NAD+ + C00258_D-Glycerate ⇌ C00004_NADH + C00168_Hydroxypyruvate + C00080_H+  (cytoplasmic)
   Genes: XP_085454179.1 or XP_085454552.1 or XP_085454953.1 or XP_085454977.1

43. 2-Oxoadipate + CoA + NAD+ <=> Glutaryl-CoA + CO2 + NADH + H+, EC 2.3.1.61
   C00010_CoA + C00322_2-Oxoadipate + C00003_NAD+ ⇌ C00004_NADH + C00527_Glutaryl-CoA + C00080_H+ + C00011  (cytoplasmic)
   Genes: XP_085453292.1 or XP_085453784.1

44. L-Proline + NAD+ <=> (S)-1-Pyrroline-5-carboxylate + NADH + H+, EC 1.5.1.2
   C00148_L-Proline + C00003_NAD+ ⇌ C00004_NADH + C00080_H+ + C03912_(S)-1-Pyrroline-5-carboxylate  (cytoplasmic)
   Genes: XP_085455185.1

45. Homoisocitrate + NAD+ <=> 2-Oxoadipate + CO2 + NADH + H+, EC 1.1.1.87, 1.1.1.286
   C05662_Homoisocitrate + C00003_NAD+ ⇌ C00004_NADH + C00322_2-Oxoadipate + C00080_H+ + C00011  (cytoplasmic)
   Genes: XP_085453569.1

46. (1R)-1,4,5,10-Tetrahydrophenazine-1-carboxylate + Oxygen <=> 5,10-Dihydrophenazine + Hydrogen peroxide + CO2
   C00007_Oxygen + C21413_(1R)-1,4,5,10-Tetrahydrophenazine-1-carboxylate ⇌ C00027_Hydrogen peroxide + C21475_5,10-Dihydrophenazine + C00011  (cytoplasmic)

47. Cephalosporin C + H2O + Oxygen <=> (7R)-7-(5-Carboxy-5-oxopentanoyl)aminocephalosporinate + Ammonia + Hydrogen peroxide, EC 1.4.3.3
   C00007_Oxygen + C00916_Cephalosporin C + C00001 ⇌ C00014_Ammonia + C00027_Hydrogen peroxide + C04712_(7R)-7-(5-Carboxy-5-oxopentanoyl)aminocephalosporinate  (cytoplasmic)
   Genes: XP_085450834.1 or XP_085451249.1 or XP_085451636.1 or XP_085452238.1

48. AMP + H2O <=> IMP + Ammonia, EC 3.5.4.6, 3.5.4.17
   C00020_AMP + C00001 ⇌ C00014_Ammonia + C00130_IMP  (cytoplasmic)
   Genes: XP_085450858.1

49. Chorismate + Ammonia => Anthranilate + Pyruvate + H2O, EC 4.1.3.27
   C00014_Ammonia + C00251_Chorismate → C00108_Anthranilate + C00022_Pyruvate + C00001  (cytoplasmic)
   Genes: XP_085453208.1 or XP_085455708.1

50. Homoisocitrate <=> (Z)-But-1-ene-1,2,4-tricarboxylate + H2O, EC 4.2.1.114, 4.2.1.36
   C05662_Homoisocitrate ⇌ C04002_(Z)-But-1-ene-1,2,4-tricarboxylate + C00001  (cytoplasmic)
   Genes: XP_085454083.1

51. N-Acetyl-D-glucosamine 6-phosphate + H2O <=> D-Glucosamine 6-phosphate + Acetate, EC 3.5.1.25
   C00357_N-Acetyl-D-glucosamine 6-phosphate + C00001 ⇌ C00352_D-Glucosamine 6-phosphate + C00033_Acetate  (cytoplasmic)
   Genes: XP_085455504.1

52. O-Acetyl-L-homoserine + L-Cysteine <=> L-Cystathionine + Acetate, EC 2.5.1.48
   C00097_L-Cysteine + C01077_O-Acetyl-L-homoserine ⇌ C02291_L-Cystathionine + C00033_Acetate  (cytoplasmic)
   Genes: XP_085454910.1

53. ATP + Acetate + CoA => AMP + Diphosphate + Acetyl-CoA, EC 6.2.1.1
   C00002_ATP + C00010_CoA + C00033_Acetate → C00024_Acetyl-CoA + C00020_AMP + C00013_Diphosphate  (cytoplasmic)
   Genes: XP_085455048.1 or XP_085455661.1

54. ATP + D-Ribose 5-phosphate <=> AMP + 5-Phospho-alpha-D-ribose 1-diphosphate, EC 2.7.6.1
   C00002_ATP + C00117_D-Ribose 5-phosphate ⇌ C00020_AMP + C00119_5-Phospho-alpha-D-ribose 1-diphosphate  (cytoplasmic)
   Genes: XP_085450775.1 or XP_085452619.1 or XP_085452853.1 or XP_085454099.1

55. N-(5-Phospho-D-ribosyl)anthranilate + Diphosphate => Anthranilate + 5-Phospho-alpha-D-ribose 1-diphosphate, EC 2.4.2.18
   C00108_Anthranilate + C00119_5-Phospho-alpha-D-ribose 1-diphosphate → C04302_N-(5-Phospho-D-ribosyl)anthranilate + C00013_Diphosphate  (cytoplasmic)
   Genes: XP_085455450.1

56. N-(5-Phospho-D-ribosyl)anthranilate <=> 1-(2-Carboxyphenylamino)-1-deoxy-D-ribulose 5-phosphate, EC 5.3.1.24
   C04302_N-(5-Phospho-D-ribosyl)anthranilate ⇌ C01302_1-(2-Carboxyphenylamino)-1-deoxy-D-ribulose 5-phosphate  (cytoplasmic)

57. 1-(2-Carboxyphenylamino)-1-deoxy-D-ribulose 5-phosphate => H2O + CO2 + Indoleglycerol phosphate, EC 1.1.1.50
   C01302_1-(2-Carboxyphenylamino)-1-deoxy-D-ribulose 5-phosphate → C03506_Indoleglycerol phosphate + C00001 + C00011  (cytoplasmic)
   Genes: XP_085455708.1

58. O-Phospho-L-serine + H2O => L-Serine + Orthophosphate, EC 3.1.3.3
   C01005_O-Phospho-L-serine + C00001 → C00065_L-Serine + C00009_Orthophosphate  (cytoplasmic)
   Genes: XP_085454775.1

59. L-Serine + Indoleglycerol phosphate => L-Tryptophan + D-Glyceraldehyde 3-phosphate + H2O, EC 4.2.1.20
   C00065_L-Serine + C03506_Indoleglycerol phosphate → C00078_L-Tryptophan + C00118_D-Glyceraldehyde 3-phosphate + C00001  (cytoplasmic)
   Genes: XP_085455034.1

60. L-Serine + L-Homocysteine <=> L-Cystathionine + H2O, EC 4.2.1.22
   C00155_L-Homocysteine + C00065_L-Serine ⇌ C02291_L-Cystathionine + C00001  (cytoplasmic)
   Genes: XP_085451202.1

61. L-Aspartate 4-semialdehyde + Pyruvate <=> (2S,4S)-4-Hydroxy-2,3,4,5-tetrahydrodipicolinate + H2O, EC 4.3.3.7
   C00441_L-Aspartate 4-semialdehyde + C00022_Pyruvate ⇌ C20258_(2S,4S)-4-Hydroxy-2,3,4,5-tetrahydrodipicolinate + C00001  (cytoplasmic)
   Genes: XP_085453872.1

62. Acetaldehyde + NAD+ + H2O => Acetate + NADH + H+, EC 1.2.1.3
   C00084_Acetaldehyde + C00003_NAD+ + C00001 → C00004_NADH + C00080_H+ + C00033_Acetate  (cytoplasmic)
   Genes: XP_085452122.1 or XP_085453865.1 or XP_085454779.1

63. Oxygen + 2 H+ + Squalene + [Reduced NADPH---hemoprotein reductase] => H2O + (S)-2,3-Epoxysqualene + [Oxidized NADPH---hemoprotein reductase], EC 1.14.14.17
   C00751_Squalene + C03024_[Reduced NADPH---hemoprotein reductase] + C00007_Oxygen + 2 C00080_H+ → C01054_(S)-2,3-Epoxysqualene + C00001 + C03161_[Oxidized NADPH---hemoprotein reductase]  (cytoplasmic)
   Genes: XP_085453095.1

64. D-Glucono-1,5-lactone 6-phosphate + H2O => 6-Phospho-D-gluconate, EC 3.1.1.31
   C01236_D-Glucono-1,5-lactone 6-phosphate + C00001 → C00345_6-Phospho-D-gluconate  (cytoplasmic)
   Genes: XP_085451706.1 or XP_085455476.1

65. 6-Phospho-D-gluconate + NADP+ => D-Ribulose 5-phosphate + CO2 + NADPH + H+, EC 1.1.1.44, 1.1.1.351
   C00006_NADP+ + C00345_6-Phospho-D-gluconate → C00005_NADPH + C00080_H+ + C00199_D-Ribulose 5-phosphate + C00011  (cytoplasmic)
   Genes: XP_085450452.1

66. 3-Keto-4-methylzymosterol + NADPH + H+ <=> 4alpha-Methylzymosterol + NADP+, EC 1.1.1.270
   C00005_NADPH + C00080_H+ + C15816_3-Keto-4-methylzymosterol ⇌ C05103_4alpha-Methylzymosterol + C00006_NADP+  (cytoplasmic)
   Genes: XP_085450818.1

67. NADP+ + beta-D-Glucose 6-phosphate => NADPH + H+ + D-Glucono-1,5-lactone 6-phosphate, EC 1.1.1.363
   C01172_beta-D-Glucose 6-phosphate + C00006_NADP+ → C00005_NADPH + C01236_D-Glucono-1,5-lactone 6-phosphate + C00080_H+  (cytoplasmic)
   Genes: XP_085451135.1

68. (S)-1-Pyrroline-5-carboxylate + NADPH + H+ => L-Proline + NADP+, EC 1.5.1.2
   C00005_NADPH + C00080_H+ + C03912_(S)-1-Pyrroline-5-carboxylate → C00148_L-Proline + C00006_NADP+  (cytoplasmic)
   Genes: XP_085455185.1

69. NADP+ + Ergosterol <=> NADPH + Ergosta-5,7,22,24(28)-tetraen-3beta-ol + H+, EC 1.3.1.71
   C00006_NADP+ + C01694_Ergosterol ⇌ C00005_NADPH + C05440_Ergosta-5,7,22,24(28)-tetraen-3beta-ol + C00080_H+  (cytoplasmic)
   Genes: XP_085454557.1

70. (S)-3-Hydroxy-3-methylglutaryl-CoA + 2 NADPH + 2 H+ => (R)-Mevalonate + CoA + 2 NADP+, EC 1.1.1.34
   2 C00005_NADPH + C00356_(S)-3-Hydroxy-3-methylglutaryl-CoA + 2 C00080_H+ → C00418_(R)-Mevalonate + C00010_CoA + 2 C00006_NADP+  (cytoplasmic)
   Genes: XP_085454909.1

71. Propanoyl-CoA + Acetyl-CoA <=> CoA + 2-Methylacetoacetyl-CoA, EC 2.3.1.9, 2.3.1.16
   C00024_Acetyl-CoA + C00100_Propanoyl-CoA ⇌ C00010_CoA + C03344_2-Methylacetoacetyl-CoA  (cytoplasmic)
   Genes: XP_085452799.1

72. 2-Oxoglutarate + CoA + NAD+ => Succinyl-CoA + CO2 + NADH + H+, EC 2.3.1.61
   C00026_2-Oxoglutarate + C00010_CoA + C00003_NAD+ → C00091_Succinyl-CoA + C00004_NADH + C00080_H+ + C00011  (cytoplasmic)
   Genes: XP_085450465.1 or XP_085453292.1 or XP_085453784.1

73. Episterol + 2 Ferrocytochrome b5 + Oxygen + 2 H+ => 5,7,24(28)-Ergostatrienol + 2 Ferricytochrome b5 + 2 H2O, EC 1.14.19.20
   C00007_Oxygen + 2 C00080_H+ + 2 C00999_Ferrocytochrome b5 + C15777_Episterol → C15778_5,7,24(28)-Ergostatrienol + 2 C00996_Ferricytochrome b5 + 2 C00001  (cytoplasmic)
   Genes: XP_085450727.1 or XP_085455406.1

74. 14-Demethyllanosterol + 6 Ferrocytochrome b5 + 3 Oxygen + 6 H+ <=> 4alpha-Methylzymosterol-4-carboxylate + 6 Ferricytochrome b5 + 4 H2O, EC 1.14.18.9
   3 C00007_Oxygen + C05108_14-Demethyllanosterol + 6 C00080_H+ + 6 C00999_Ferrocytochrome b5 ⇌ 6 C00996_Ferricytochrome b5 + C15808_4alpha-Methylzymosterol-4-carboxylate + 4 C00001  (cytoplasmic)
   Genes: XP_085453196.1

75. (S)-Malate <=> Fumarate + H2O, EC 4.2.1.2
   C00149_(S)-Malate ⇌ C00122_Fumarate + C00001  (cytoplasmic)
   Genes: XP_085452530.1

76. (R)-2-Hydroxybutane-1,2,4-tricarboxylate + CoA => Acetyl-CoA + H2O + 2-Oxoglutarate
   C00024_Acetyl-CoA + C00026_2-Oxoglutarate + C00001 → C00010_CoA + C01251_(R)-2-Hydroxybutane-1,2,4-tricarboxylate  (cytoplasmic)
   Genes: XP_085452856.1 or XP_085455391.1

77. (R)-2-Hydroxybutane-1,2,4-tricarboxylate <=> (Z)-But-1-ene-1,2,4-tricarboxylate + H2O, EC 4.2.1.114
   C01251_(R)-2-Hydroxybutane-1,2,4-tricarboxylate ⇌ C04002_(Z)-But-1-ene-1,2,4-tricarboxylate + C00001  (cytoplasmic)
   Genes: XP_085454029.1

78. Tetrangomycin <=> Tetrangulol + H2O
   C12396_Tetrangomycin ⇌ C12397_Tetrangulol + C00001  (cytoplasmic)

79. Dodecanoyl-[acyl-carrier protein] + H2O <=> Acyl-carrier protein + Dodecanoic acid, EC 3.1.2.21, 3.1.2.14
   C05223_Dodecanoyl-[acyl-carrier protein] + C00001 ⇌ C02679_Dodecanoic acid + C00229_Acyl-carrier protein  (cytoplasmic)
   Genes: XP_085451777.1 or XP_085454314.1

80. Citrate <=> H2O + cis-Aconitate, EC 4.2.1.3
   C00158_Citrate ⇌ C00417_cis-Aconitate + C00001  (cytoplasmic)
   Genes: XP_085452695.1 or XP_085454029.1 or XP_085454552.1

81. Phosphoenolpyruvate + D-Erythrose 4-phosphate + H2O => 2-Dehydro-3-deoxy-D-arabino-heptonate 7-phosphate + Orthophosphate, EC 2.5.1.54
   C00074_Phosphoenolpyruvate + C00279_D-Erythrose 4-phosphate + C00001 → C04691_2-Dehydro-3-deoxy-D-arabino-heptonate 7-phosphate + C00009_Orthophosphate  (cytoplasmic)
   Genes: XP_085452333.1 or XP_085455548.1

82. 2-Dehydro-3-deoxy-D-arabino-heptonate 7-phosphate => 3-Dehydroquinate + Orthophosphate, EC 4.2.3.4
   C04691_2-Dehydro-3-deoxy-D-arabino-heptonate 7-phosphate → C00944_3-Dehydroquinate + C00009_Orthophosphate  (cytoplasmic)
   Genes: XP_085452194.1

83. 3-Dehydroquinate => 3-Dehydroshikimate + H2O, EC 4.2.1.10
   C00944_3-Dehydroquinate → C02637_3-Dehydroshikimate + C00001  (cytoplasmic)
   Genes: XP_085452194.1 or XP_085454489.1

84. 5,10-Methylenetetrahydrofolate + Glycine + H2O <=> Tetrahydrofolate + L-Serine, EC 2.1.2.1
   C00037_Glycine + C00143_5,10-Methylenetetrahydrofolate + C00001 ⇌ C00101_Tetrahydrofolate + C00065_L-Serine  (cytoplasmic)
   Genes: XP_085451796.1 or XP_085455458.1

85. L-Serine => Pyruvate + Ammonia, EC 4.3.1.19
   C00065_L-Serine → C00014_Ammonia + C00022_Pyruvate  (cytoplasmic)
   Genes: XP_085452883.1 or XP_085454743.1 or XP_085454794.1

86. 2 Pyruvate => CO2 + (S)-2-Acetolactate, EC 2.2.1.6
   2 C00022_Pyruvate → C06010_(S)-2-Acetolactate + C00011  (cytoplasmic)
   Genes: XP_085451024.1 or XP_085454339.1

87. (S)-2-Acetolactate <=> 3-Hydroxy-3-methyl-2-oxobutanoic acid, EC 5.4.99.3
   C06010_(S)-2-Acetolactate ⇌ C04181_3-Hydroxy-3-methyl-2-oxobutanoic acid  (cytoplasmic)
   Genes: XP_085455120.1

88. 10-Formyltetrahydrofolate + 5'-Phosphoribosylglycinamide <=> Tetrahydrofolate + 5'-Phosphoribosyl-N-formylglycinamide, EC 2.1.2.2
   C03838_5'-Phosphoribosylglycinamide + C00234_10-Formyltetrahydrofolate ⇌ C00101_Tetrahydrofolate + C04376_5'-Phosphoribosyl-N-formylglycinamide  (cytoplasmic)
   Genes: XP_085454477.1

89. Glycine + Tetrahydrofolate + NAD+ => 5,10-Methylenetetrahydrofolate + Ammonia + CO2 + NADH + H+, EC 2.1.2.10
   C00101_Tetrahydrofolate + C00037_Glycine + C00003_NAD+ → C00014_Ammonia + C00143_5,10-Methylenetetrahydrofolate + C00004_NADH + C00080_H+ + C00011  (cytoplasmic)
   Genes: XP_085452398.1 or XP_085453305.1 or XP_085453784.1 or XP_085455278.1

90. ATP + Acetyl-CoA + H+ + HCO3- => Orthophosphate + ADP + Malonyl-CoA, EC 6.4.1.2
   C00024_Acetyl-CoA + C00002_ATP + C00080_H+ + C00288_HCO3- → C00008_ADP + C00009_Orthophosphate + C00083_Malonyl-CoA  (cytoplasmic)
   Genes: XP_085453825.1

91. Lanosterol + 3 [Reduced NADPH---hemoprotein reductase] + 3 Oxygen => 4,4-Dimethyl-5alpha-cholesta-8,14,24-trien-3beta-ol + Formate + 3 [Oxidized NADPH---hemoprotein reductase] + 4 H2O, EC 1.14.14.154
   3 C03024_[Reduced NADPH---hemoprotein reductase] + 3 C00007_Oxygen + C01724_Lanosterol + 6 C00080_H+ → C00058_Formate + C11455_4,4-Dimethyl-5alpha-cholesta-8,14,24-trien-3beta-ol + 4 C00001 + 3 C03161_[Oxidized NADPH---hemoprotein reductase]  (cytoplasmic)
   Genes: XP_085452763.1

92. 4alpha-Methylzymosterol + 6 Ferrocytochrome b5 + 3 Oxygen + 6 H+ <=> 4alpha-Carboxy-5alpha-cholesta-8,24-dien-3beta-ol + 6 Ferricytochrome b5 + 4 H2O, EC 1.14.18.9
   C05103_4alpha-Methylzymosterol + 3 C00007_Oxygen + 6 C00080_H+ + 6 C00999_Ferrocytochrome b5 ⇌ C22112_4alpha-Carboxy-5alpha-cholesta-8,24-dien-3beta-ol + 6 C00996_Ferricytochrome b5 + 4 C00001  (cytoplasmic)
   Genes: XP_085453196.1

93. L-Arginine + H2O <=> L-Ornithine + Urea, EC 3.5.3.1
   C00062_L-Arginine + C00001 ⇌ C00086_Urea + C00077_L-Ornithine  (cytoplasmic)
   Genes: XP_085450861.1